# Cardiolipin Biosynthesis CL(16:0/16:0/18:0/20:1(11Z)) (SMP0080886, PW081902)

Organism: Arabidopsis thaliana
Category: Metabolic

## Summary
Cardiolipin (CL) is an important component of the inner mitochondrial membrane, and it is essential for the optimal function of numerous enzymes that are involved in mitochondrial energy metabolism (Wikipedia). Cardiolipin biosynthesis occurs mainly in the mitochondria. All membrane-localized enzymes are coloured dark green in the image. First, dihydroxyacetone phosphate (or glycerone phosphate) from glycolysis is used by the chloroplastic enzyme glycerol-3-phosphate dehydrogenase [NAD(+)] to synthesize sn-glycerol 3-phosphate. Second, the mitochondrial enzyme glycerol-3-phosphate acyltransferase esterifies an acyl-group to the sn-1 position of sn-glycerol 3-phosphate to form 1-acyl-sn-glycerol 3-phosphate (lysophosphatidic acid or LPA). Third, the enzyme 1-acyl-sn-glycerol-3-phosphate acyltransferase converts LPA into phosphatidic acid (PA or 1,2-diacyl-sn-glycerol 3-phosphate) by esterifying an acyl-group to the sn-2 position of the glycerol backbone. PA is then transferred to the inner mitochondrial membrane to continue cardiolipin synthesis. Fourth, magnesium-dependent phosphatidate cytidylyltransferase catalyzes the conversion of PA into CDP-diacylglycerol. Fifth, CDP-diacylglycerol--glycerol-3-phosphate 3-phosphatidyltransferase synthesizes phosphatidylglycerophosphate (PGP). Sixth, phosphatidylglycerophosphatase and protein-tyrosine phosphatase dephosphorylates PGP to form phosphatidylglycerol (PG). Last, cardiolipin synthase catalyzes the synthesis of cardiolipin by transferring a phosphatidyl group from a second CDP-diacylglycerol to PG. It requires a divalent metal cation cofactor.

## Reactions and transport
1. NADH + Dihydroxyacetone phosphate + Hydrogen Ion => NAD + Glycerol 3-phosphate; catalysed by Glycerol-3-phosphate dehydrogenase [NAD(+)], chloroplastic (DHAPRD)
2. Palmityl-CoA + Glycerol 3-phosphate => Coenzyme A + LPA(16:0/0:0); catalysed by glycerol-3-phosphate acyltransferase 1 (GPAT1)
3. Palmityl-CoA + LPA(16:0/0:0) => Coenzyme A + PA(16:0/16:0); catalysed by 1-acyl-sn-glycerol-3-phosphate acyltransferase 3 (LPAT3)
4. Transport: PA(16:0/16:0) [Mitochondrial Outer Membrane] => PA(16:0/16:0) [Mitochondrial Inner Membrane]
5. Cytidine triphosphate + PA(16:0/16:0) => Pyrophosphate + CDP-DG(16:0/16:0); catalysed by Phosphatidate cytidylyltransferase 1 (CDS1); EC 2.7.7.41
6. Glycerol 3-phosphate + CDP-DG(16:0/16:0) => Cytidine monophosphate + PGP(16:0/16:0); catalysed by CDP-diacylglycerol--glycerol-3-phosphate 3-phosphatidyltransferase 1, chloroplastic (PGP1); EC 2.7.8.5
7. Water + PGP(16:0/16:0) => PG(16:0/16:0) + Phosphate; catalysed by Putative dual specificity protein phosphatase DSP8 (AT2G35680)
8. PG(16:0/16:0) + CDP-DG(18:0/20:1(11Z)) => Cytidine monophosphate + CL(16:0/16:0/18:0/20:1(11Z)); catalysed by Cardiolipin synthase (CMP-forming), mitochondrial (CLS)

## Linked pathways
Glycolysis via Dihydroxyacetone phosphate

## Proteins
Cardiolipin synthase (CMP-forming), mitochondrial (CLS, Q93YW7); Phosphatidate cytidylyltransferase 1 (CDS1, O04928); 1-acyl-sn-glycerol-3-phosphate acyltransferase 3 (LPAT3, Q9SYC8); Putative dual specificity protein phosphatase DSP8 (AT2G35680, Q9ZQP1); glycerol-3-phosphate acyltransferase 1 (GPAT1, Q9SHJ5); CDP-diacylglycerol--glycerol-3-phosphate 3-phosphatidyltransferase 1, chloroplastic (PGP1, O80952); Glycerol-3-phosphate dehydrogenase [NAD(+)] 1, chloroplastic (DHAPRD, Q9SCX9)

## Metabolites
CDP-DG(16:0/16:0); CDP-DG(18:0/20:1(11Z)); CL(16:0/16:0/18:0/20:1(11Z)); Coenzyme A; Cytidine monophosphate; Cytidine triphosphate; Dihydroxyacetone phosphate; Glycerol 3-phosphate; Hydrogen Ion; LPA(16:0/0:0); NAD; NADH; PA(16:0/16:0); PG(16:0/16:0); PGP(16:0/16:0); Palmityl-CoA; Phosphate; Pyrophosphate; Water